Reactions with no subsystem in Saccharomyces cerevisiae S288C (part 14 of 132)
Subsystem of modelSCE_BGL (edkerk/pcSecYeastSpecies), a genome-scale metabolic model of Saccharomyces cerevisiae S288C. It holds 21256 reactions and 874 genes.

2559. YHR188C_DSB_GPI_G6_ERNG_FLIV_NG_Mns1p_complex ER demanosylation I (YHR188C_ERNG_FLIV_NG_sec_Mns1p_complex)
   H2O + YHR188C_DSB_GPI_G6_M9 => D-mannose + YHR188C_DSB_GPI_G6_M8  (endoplasmic reticulum)

2560. YHR188C_DSB_GPI_G6_M8_COPII_GPI_ERGL1C_sec_Sec12p_Sar1p_Sec23p_Sec24p_Emp24p_Erp1p_Erp2p_Erv25p_Bos1p_Bet1p_complex Pre budding complex forming for GPI-anchored proteins (YHR188C_COPII_GPI_ERGL1C_sec_Sec12p_Sar1p_Sec23p_Sec24p_Emp24p_Erp1p_Erp2p_Erv25p_Bos1p_Bet1p_complex)
   H2O + GTP + YHR188C_DSB_GPI_G6_M8 => H+ + phosphate + GDP + YHR188C_DSB_GPI_G6_M8_GPI_G1_COP  (endoplasmic reticulum)

2561. YHR188C DSB GPI G6 M9 ERAD misfold sec Kar2p complex (YHR188C_misfold_ERAD_sec_Kar2p_complex)
   15 H2O + 15 ATP + YHR188C_DSB_GPI_G6_M9 => 15 H+ + 15 phosphate + 15 ADP + YHR188C_DSB_GPI_G6_M9_misf  (endoplasmic reticulum)

2562. YHR188C DSB GPI G6 M9 ERAD2A sec Pdi1p complex (YHR188C_ERAD2A_sec_Pdi1p_complex)
   2 glutathione + YHR188C_DSB_GPI_G6_M9_misf => 2 H+ + glutathione disulfide + YHR188C_DSB_GPI_G6_M9_misf_G1  (endoplasmic reticulum)

2563. YHR188C_DSB_GPI_G6_M9_ER demanosylation_s_ERAD3A_sec_Mns1p_complex (YHR188C_ERAD3A_sec_Mns1p_complex)
   H2O + YHR188C_DSB_GPI_G6_M9_misf_G1 => D-mannose + YHR188C_DSB_GPI_G6_M9_misf_G2  (endoplasmic reticulum)

2564. YHR188C_DSB_GPI_G6_M9_ERNG_FL_NG_Htm1p_Pdi1P complex ER demanosylation (YHR188C_ERAD4A_sec_Mnl1p_Pdi1p_complex)
   H2O + YHR188C_DSB_GPI_G6_M9_misf_G2 => D-mannose + YHR188C_DSB_GPI_G6_M9_misf_G3  (endoplasmic reticulum)

2565. YHR188C DSB GPI G6 M9 GPImisfoldII (YHR188C_ERAD5A)
   H2O + YHR188C_DSB_GPI_G6_M9_misf_G3 => 6-O-2-O-alpha-D-mannosyl-(1-2)-{alpha-D-mannosyl-2-O-((2-aminoethyl)phosphoryl)-(1-2)-alpha-D-mannosyl-(1-6)-2-O-((2-aminoethyl)phosphoryl)-alpha-D-mannosyl-(1-4)-alpha-D-glucosaminyl}-O-inositol-P-ceramide C (C26) + YHR188C_DSB_GPI_G6_M9_misf_G4  (endoplasmic reticulum)

2566. YLR088W_GPI_GPI transfer using sugar and lipid dispatched from misfolded GPI protein_GPIR_complex (YLR088W_GPIRIB_sec_GPIR_complex)
   6-O-2-O-alpha-D-mannosyl-(1-2)-{alpha-D-mannosyl-2-O-((2-aminoethyl)phosphoryl)-(1-2)-alpha-D-mannosyl-(1-6)-2-O-((2-aminoethyl)phosphoryl)-alpha-D-mannosyl-(1-4)-alpha-D-glucosaminyl}-O-inositol-P-ceramide C (C26) + YLR088W => H2O + YLR088W_GPI_G6  (endoplasmic reticulum)

2567. YLR088W_GPI_G6_ERNG_NG_OSTC_complex ER N-glycosylation (YLR088W_ERNG_NG_sec_OSTC_complex)
   Glucose(3)Mannose(9)GlucoseNAc(2)-PP-dolichol + YLR088W_GPI_G6 => dolichyl phosphate + YLR088W_GPI_G6_G3M9  (endoplasmic reticulum)

2568. YLR088W_GPI_G6_ERNG_FLI_NG_Cwh41p_complex ER Glycan trimming I (YLR088W_ERNG_FLI_NG_sec_Cwh41p_complex)
   H2O + YLR088W_GPI_G6_G3M9 => D-glucose + YLR088W_GPI_G6_G2M9  (endoplasmic reticulum)

2569. YLR088W_GPI_G6_ERNG_FLII_NG_Rot2p_complex ER Glycan trimming II (YLR088W_ERNG_FLII_NG_sec_Rot2p_complex)
   H2O + YLR088W_GPI_G6_G2M9 => D-glucose + YLR088W_GPI_G6_G1M9  (endoplasmic reticulum)

2570. YLR088W_GPI_G6_ERNG_FLIII_NG_Rot2p_complex ER Glycan trimming III (YLR088W_ERNG_FLIII_NG_sec_Rot2p_complex)
   H2O + YLR088W_GPI_G6_G1M9 => D-glucose + YLR088W_GPI_G6_M9  (endoplasmic reticulum)

2571. YLR088W_GPI_G6_ERNG_FLIV_NG_Mns1p_complex ER demanosylation I (YLR088W_ERNG_FLIV_NG_sec_Mns1p_complex)
   H2O + YLR088W_GPI_G6_M9 => D-mannose + YLR088W_GPI_G6_M8  (endoplasmic reticulum)

2572. YLR088W_GPI_G6_M8_COPII_GPI_ERGL1C_sec_Sec12p_Sar1p_Sec23p_Sec24p_Emp24p_Erp1p_Erp2p_Erv25p_Bos1p_Bet1p_complex Pre budding complex forming for GPI-anchored proteins (YLR088W_COPII_GPI_ERGL1C_sec_Sec12p_Sar1p_Sec23p_Sec24p_Emp24p_Erp1p_Erp2p_Erv25p_Bos1p_Bet1p_complex)
   H2O + GTP + YLR088W_GPI_G6_M8 => H+ + phosphate + GDP + YLR088W_GPI_G6_M8_GPI_G1_COP  (endoplasmic reticulum)

2573. YLR088W GPI G6 M9 ERAD misfold sec Kar2p complex (YLR088W_misfold_ERAD_sec_Kar2p_complex)
   15 H2O + 15 ATP + YLR088W_GPI_G6_M9 => 15 H+ + 15 phosphate + 15 ADP + YLR088W_GPI_G6_M9_misf  (endoplasmic reticulum)

2574. YLR088W GPI G6 M9 ERAD2B (YLR088W_ERAD2B)
   YLR088W_GPI_G6_M9_misf => YLR088W_GPI_G6_M9_misf_G1  (endoplasmic reticulum)

2575. YLR088W_GPI_G6_M9_ER demanosylation_s_ERAD3A_sec_Mns1p_complex (YLR088W_ERAD3A_sec_Mns1p_complex)
   H2O + YLR088W_GPI_G6_M9_misf_G1 => D-mannose + YLR088W_GPI_G6_M9_misf_G2  (endoplasmic reticulum)

2576. YLR088W_GPI_G6_M9_ERNG_FL_NG_Htm1p_Pdi1P complex ER demanosylation (YLR088W_ERAD4A_sec_Mnl1p_Pdi1p_complex)
   H2O + YLR088W_GPI_G6_M9_misf_G2 => D-mannose + YLR088W_GPI_G6_M9_misf_G3  (endoplasmic reticulum)

2577. YLR088W GPI G6 M9 GPImisfoldII (YLR088W_ERAD5A)
   H2O + YLR088W_GPI_G6_M9_misf_G3 => 6-O-2-O-alpha-D-mannosyl-(1-2)-{alpha-D-mannosyl-2-O-((2-aminoethyl)phosphoryl)-(1-2)-alpha-D-mannosyl-(1-6)-2-O-((2-aminoethyl)phosphoryl)-alpha-D-mannosyl-(1-4)-alpha-D-glucosaminyl}-O-inositol-P-ceramide C (C26) + YLR088W_GPI_G6_M9_misf_G4  (endoplasmic reticulum)

2578. YLR459W_GPI_GPI transfer using sugar and lipid dispatched from misfolded GPI protein_GPIR_complex (YLR459W_GPIRIB_sec_GPIR_complex)
   6-O-2-O-alpha-D-mannosyl-(1-2)-{alpha-D-mannosyl-2-O-((2-aminoethyl)phosphoryl)-(1-2)-alpha-D-mannosyl-(1-6)-2-O-((2-aminoethyl)phosphoryl)-alpha-D-mannosyl-(1-4)-alpha-D-glucosaminyl}-O-inositol-P-ceramide C (C26) + YLR459W => H2O + YLR459W_GPI_G6  (endoplasmic reticulum)

2579. YLR459W GPI G6 ERAD misfold sec Kar2p complex (YLR459W_misfold_ERAD_sec_Kar2p_complex)
   10 H2O + 10 ATP + YLR459W_GPI_G6 => 10 H+ + 10 phosphate + 10 ADP + YLR459W_GPI_G6_misf  (endoplasmic reticulum)

2580. YLR459W GPI G6 ERAD2B (YLR459W_ERAD2B)
   YLR459W_GPI_G6_misf => YLR459W_GPI_G6_misf_G1  (endoplasmic reticulum)

2581. YLR459W_GPI_G6_ER no real function3 (YLR459W_ERAD3B)
   YLR459W_GPI_G6_misf_G1 => YLR459W_GPI_G6_misf_G2  (endoplasmic reticulum)

2582. YLR459W_GPI_G6_ER no real function4 (YLR459W_ERAD4B)
   YLR459W_GPI_G6_misf_G2 => YLR459W_GPI_G6_misf_G3  (endoplasmic reticulum)

2583. YLR459W GPI G6 GPImisfoldII (YLR459W_ERAD5A)
   H2O + YLR459W_GPI_G6_misf_G3 => 6-O-2-O-alpha-D-mannosyl-(1-2)-{alpha-D-mannosyl-2-O-((2-aminoethyl)phosphoryl)-(1-2)-alpha-D-mannosyl-(1-6)-2-O-((2-aminoethyl)phosphoryl)-alpha-D-mannosyl-(1-4)-alpha-D-glucosaminyl}-O-inositol-P-ceramide C (C26) + YLR459W_GPI_G6_misf_G4  (endoplasmic reticulum)

2584. dummyER_DSB_GPI_GPI transfer using sugar and lipid dispatched from misfolded GPI protein_GPIR_complex (dummyER_GPIRIB_sec_GPIR_complex)
   0.0197254 6-O-2-O-alpha-D-mannosyl-(1-2)-{alpha-D-mannosyl-2-O-((2-aminoethyl)phosphoryl)-(1-2)-alpha-D-mannosyl-(1-6)-2-O-((2-aminoethyl)phosphoryl)-alpha-D-mannosyl-(1-4)-alpha-D-glucosaminyl}-O-inositol-P-ceramide C (C26) + dummyER_DSB => 0.0197254 H2O + dummyER_DSB_GPI_G6  (endoplasmic reticulum)

2585. YLR459W GPI G6 sec Cue1p Ubc6p Ubc7p Hrd1p Hrd3p Der1p complex (YLR459W_ERADM_sec_Cue1p_Ubc6p_Ubc7p_Hrd1p_Hrd3p_Der1p_complex)
   YLR459W_GPI_G6_misf_G4 => YLR459W_GPI_G6_misf_G5  (endoplasmic reticulum)

2586. YLR459W GPI G6 ERADM2 sec Cue1p Ubc6p Ubc7p Doa10p complex (YLR459W_ERADM2_sec_Cue1p_Ubc6p_Ubc7p_Doa10p_complex)
   YLR459W_GPI_G6_misf_G4 => YLR459W_GPI_G6_misf_G5  (endoplasmic reticulum)

2587. YLR459W GPI G6 cycle accumulation (YLR459W_cycle_accumulation)
   YLR459W_GPI_G6_misf => YLR459W_GPI_G6_misf2  (endoplasmic reticulum)

2588. YLR459W GPI G6 cycle accumulation sec acc kar2p complex (YLR459W_cycle_accumulation_sec_acc_Kar2p_complex)
   100 H2O + 100 ATP + YLR459W_GPI_G6_misf2 => 100 H+ + 100 phosphate + 100 ADP + YLR459W_GPI_G6_misfolding_acc  (endoplasmic reticulum)

2589. YLR459W_GPI_G6_COPII_GPI_ERGL1C_sec_Sec12p_Sar1p_Sec23p_Sec24p_Emp24p_Erp1p_Erp2p_Erv25p_Bos1p_Bet1p_complex Pre budding complex forming for GPI-anchored proteins (YLR459W_COPII_GPI_ERGL1C_sec_Sec12p_Sar1p_Sec23p_Sec24p_Emp24p_Erp1p_Erp2p_Erv25p_Bos1p_Bet1p_complex)
   H2O + GTP + YLR459W_GPI_G6 => H+ + phosphate + GDP + YLR459W_GPI_G6_GPI_G1_COP  (endoplasmic reticulum)

2590. YLR088W GPI G6 M9 sec Cue1p Ubc6p Ubc7p Hrd1p Hrd3p Der1p complex (YLR088W_ERADM_sec_Cue1p_Ubc6p_Ubc7p_Hrd1p_Hrd3p_Der1p_complex)
   YLR088W_GPI_G6_M9_misf_G4 => YLR088W_GPI_G6_M9_misf_G5  (endoplasmic reticulum)

2591. YLR088W GPI G6 M9 ERADM2 sec Cue1p Ubc6p Ubc7p Doa10p complex (YLR088W_ERADM2_sec_Cue1p_Ubc6p_Ubc7p_Doa10p_complex)
   YLR088W_GPI_G6_M9_misf_G4 => YLR088W_GPI_G6_M9_misf_G5  (endoplasmic reticulum)

2592. YLR088W GPI G6 M9 cycle accumulation (YLR088W_cycle_accumulation)
   YLR088W_GPI_G6_M9_misf => YLR088W_GPI_G6_M9_misf2  (endoplasmic reticulum)

2593. YLR088W GPI G6 M9 cycle accumulation sec acc kar2p complex (YLR088W_cycle_accumulation_sec_acc_Kar2p_complex)
   150 H2O + 150 ATP + YLR088W_GPI_G6_M9_misf2 => 150 H+ + 150 phosphate + 150 ADP + YLR088W_GPI_G6_M9_misfolding_acc  (endoplasmic reticulum)

2594. YHR188C DSB GPI G6 M9 sec Cue1p Ubc6p Ubc7p Hrd1p Hrd3p Der1p complex (YHR188C_ERADM_sec_Cue1p_Ubc6p_Ubc7p_Hrd1p_Hrd3p_Der1p_complex)
   YHR188C_DSB_GPI_G6_M9_misf_G4 => YHR188C_DSB_GPI_G6_M9_misf_G5  (endoplasmic reticulum)

2595. YHR188C DSB GPI G6 M9 ERADM2 sec Cue1p Ubc6p Ubc7p Doa10p complex (YHR188C_ERADM2_sec_Cue1p_Ubc6p_Ubc7p_Doa10p_complex)
   YHR188C_DSB_GPI_G6_M9_misf_G4 => YHR188C_DSB_GPI_G6_M9_misf_G5  (endoplasmic reticulum)

2596. YHR188C DSB GPI G6 M9 cycle accumulation sec pdi1p ero1p complex (YHR188C_cycle_accumulation_sec_pdi1p_ero1p_complex)
   10 oxygen + 20 glutathione + YHR188C_DSB_GPI_G6_M9_misf => 10 glutathione disulfide + 10 hydrogen peroxide + YHR188C_DSB_GPI_G6_M9_misf2  (endoplasmic reticulum)

2597. YHR188C DSB GPI G6 M9 cycle accumulation sec acc kar2p complex (YHR188C_cycle_accumulation_sec_acc_Kar2p_complex)
   150 H2O + 150 ATP + YHR188C_DSB_GPI_G6_M9_misf2 => 150 H+ + 150 phosphate + 150 ADP + YHR188C_DSB_GPI_G6_M9_misfolding_acc  (endoplasmic reticulum)

2598. YFL025C GPI G6 M9 sec Cue1p Ubc6p Ubc7p Hrd1p Hrd3p Der1p complex (YFL025C_ERADM_sec_Cue1p_Ubc6p_Ubc7p_Hrd1p_Hrd3p_Der1p_complex)
   YFL025C_GPI_G6_M9_misf_G4 => YFL025C_GPI_G6_M9_misf_G5  (endoplasmic reticulum)

2599. YFL025C GPI G6 M9 ERADM2 sec Cue1p Ubc6p Ubc7p Doa10p complex (YFL025C_ERADM2_sec_Cue1p_Ubc6p_Ubc7p_Doa10p_complex)
   YFL025C_GPI_G6_M9_misf_G4 => YFL025C_GPI_G6_M9_misf_G5  (endoplasmic reticulum)

2600. YFL025C GPI G6 M9 cycle accumulation (YFL025C_cycle_accumulation)
   YFL025C_GPI_G6_M9_misf => YFL025C_GPI_G6_M9_misf2  (endoplasmic reticulum)

2601. YFL025C GPI G6 M9 cycle accumulation sec acc kar2p complex (YFL025C_cycle_accumulation_sec_acc_Kar2p_complex)
   260 H2O + 260 ATP + YFL025C_GPI_G6_M9_misf2 => 260 H+ + 260 phosphate + 260 ADP + YFL025C_GPI_G6_M9_misfolding_acc  (endoplasmic reticulum)

2602. YDR434W GPI G6 M9 sec Cue1p Ubc6p Ubc7p Hrd1p Hrd3p Der1p complex (YDR434W_ERADM_sec_Cue1p_Ubc6p_Ubc7p_Hrd1p_Hrd3p_Der1p_complex)
   YDR434W_GPI_G6_M9_misf_G4 => YDR434W_GPI_G6_M9_misf_G5  (endoplasmic reticulum)

2603. YDR434W GPI G6 M9 ERADM2 sec Cue1p Ubc6p Ubc7p Doa10p complex (YDR434W_ERADM2_sec_Cue1p_Ubc6p_Ubc7p_Doa10p_complex)
   YDR434W_GPI_G6_M9_misf_G4 => YDR434W_GPI_G6_M9_misf_G5  (endoplasmic reticulum)

2604. YDR434W GPI G6 M9 cycle accumulation (YDR434W_cycle_accumulation)
   YDR434W_GPI_G6_M9_misf => YDR434W_GPI_G6_M9_misf2  (endoplasmic reticulum)

2605. YDR434W GPI G6 M9 cycle accumulation sec acc kar2p complex (YDR434W_cycle_accumulation_sec_acc_Kar2p_complex)
   130 H2O + 130 ATP + YDR434W_GPI_G6_M9_misf2 => 130 H+ + 130 phosphate + 130 ADP + YDR434W_GPI_G6_M9_misfolding_acc  (endoplasmic reticulum)

2606. YDR331W DSB GPI G6 M9 sec Cue1p Ubc6p Ubc7p Hrd1p Hrd3p Der1p complex (YDR331W_ERADM_sec_Cue1p_Ubc6p_Ubc7p_Hrd1p_Hrd3p_Der1p_complex)
   YDR331W_DSB_GPI_G6_M9_misf_G4 => YDR331W_DSB_GPI_G6_M9_misf_G5  (endoplasmic reticulum)

2607. YDR331W DSB GPI G6 M9 ERADM2 sec Cue1p Ubc6p Ubc7p Doa10p complex (YDR331W_ERADM2_sec_Cue1p_Ubc6p_Ubc7p_Doa10p_complex)
   YDR331W_DSB_GPI_G6_M9_misf_G4 => YDR331W_DSB_GPI_G6_M9_misf_G5  (endoplasmic reticulum)

2608. YDR331W DSB GPI G6 M9 cycle accumulation sec pdi1p ero1p complex (YDR331W_cycle_accumulation_sec_pdi1p_ero1p_complex)
   10 oxygen + 20 glutathione + YDR331W_DSB_GPI_G6_M9_misf => 10 glutathione disulfide + 10 hydrogen peroxide + YDR331W_DSB_GPI_G6_M9_misf2  (endoplasmic reticulum)

2609. YDR331W DSB GPI G6 M9 cycle accumulation sec acc kar2p complex (YDR331W_cycle_accumulation_sec_acc_Kar2p_complex)
   100 H2O + 100 ATP + YDR331W_DSB_GPI_G6_M9_misf2 => 100 H+ + 100 phosphate + 100 ADP + YDR331W_DSB_GPI_G6_M9_misfolding_acc  (endoplasmic reticulum)

2610. YCR017C GPI G6 M9 sec Cue1p Ubc6p Ubc7p Hrd1p Hrd3p Der1p complex (YCR017C_ERADM_sec_Cue1p_Ubc6p_Ubc7p_Hrd1p_Hrd3p_Der1p_complex)
   YCR017C_GPI_G6_M9_misf_G4 => YCR017C_GPI_G6_M9_misf_G5  (endoplasmic reticulum)

2611. YCR017C GPI G6 M9 ERADM2 sec Cue1p Ubc6p Ubc7p Doa10p complex (YCR017C_ERADM2_sec_Cue1p_Ubc6p_Ubc7p_Doa10p_complex)
   YCR017C_GPI_G6_M9_misf_G4 => YCR017C_GPI_G6_M9_misf_G5  (endoplasmic reticulum)

2612. YCR017C GPI G6 M9 cycle accumulation (YCR017C_cycle_accumulation)
   YCR017C_GPI_G6_M9_misf => YCR017C_GPI_G6_M9_misf2  (endoplasmic reticulum)

2613. YCR017C GPI G6 M9 cycle accumulation sec acc kar2p complex (YCR017C_cycle_accumulation_sec_acc_Kar2p_complex)
   240 H2O + 240 ATP + YCR017C_GPI_G6_M9_misf2 => 240 H+ + 240 phosphate + 240 ADP + YCR017C_GPI_G6_M9_misfolding_acc  (endoplasmic reticulum)

2614. YPL175W GPI G6 sec Cue1p Ubc6p Ubc7p Hrd1p Hrd3p Der1p complex (YPL175W_ERADM_sec_Cue1p_Ubc6p_Ubc7p_Hrd1p_Hrd3p_Der1p_complex)
   YPL175W_GPI_G6_misf_G4 => YPL175W_GPI_G6_misf_G5  (endoplasmic reticulum)

2615. YPL175W GPI G6 ERADM2 sec Cue1p Ubc6p Ubc7p Doa10p complex (YPL175W_ERADM2_sec_Cue1p_Ubc6p_Ubc7p_Doa10p_complex)
   YPL175W_GPI_G6_misf_G4 => YPL175W_GPI_G6_misf_G5  (endoplasmic reticulum)

2616. YPL175W GPI G6 cycle accumulation (YPL175W_cycle_accumulation)
   YPL175W_GPI_G6_misf => YPL175W_GPI_G6_misf2  (endoplasmic reticulum)

2617. YPL175W GPI G6 cycle accumulation sec acc kar2p complex (YPL175W_cycle_accumulation_sec_acc_Kar2p_complex)
   110 H2O + 110 ATP + YPL175W_GPI_G6_misf2 => 110 H+ + 110 phosphate + 110 ADP + YPL175W_GPI_G6_misfolding_acc  (endoplasmic reticulum)

2618. YPL175W_GPI_G6_COPII_GPI_ERGL1C_sec_Sec12p_Sar1p_Sec23p_Sec24p_Emp24p_Erp1p_Erp2p_Erv25p_Bos1p_Bet1p_complex Pre budding complex forming for GPI-anchored proteins (YPL175W_COPII_GPI_ERGL1C_sec_Sec12p_Sar1p_Sec23p_Sec24p_Emp24p_Erp1p_Erp2p_Erv25p_Bos1p_Bet1p_complex)
   H2O + GTP + YPL175W_GPI_G6 => H+ + phosphate + GDP + YPL175W_GPI_G6_GPI_G1_COP  (endoplasmic reticulum)

2619. YPL076W_GPI_G6_Survaliancecplx formation of misfoled protein (YPL076W_ERADC_sec_Cue1p_Ubc6p_Ubc7p_Doa10p_complex)
   YPL076W_GPI_G6_misf_G4 => YPL076W_GPI_G6_misf_G5  (endoplasmic reticulum)

2620. YPL076W GPI G6 cycle accumulation (YPL076W_cycle_accumulation)
   YPL076W_GPI_G6_misf => YPL076W_GPI_G6_misf2  (endoplasmic reticulum)

2621. YPL076W GPI G6 cycle accumulation sec acc kar2p complex (YPL076W_cycle_accumulation_sec_acc_Kar2p_complex)
   70 H2O + 70 ATP + YPL076W_GPI_G6_misf2 => 70 H+ + 70 phosphate + 70 ADP + YPL076W_GPI_G6_misfolding_acc  (endoplasmic reticulum)

2622. YPL076W_GPI_G6_COPII_GPI_ERGL1C_sec_Sec12p_Sar1p_Sec23p_Sec24p_Emp24p_Erp1p_Erp2p_Erv25p_Bos1p_Bet1p_complex Pre budding complex forming for GPI-anchored proteins (YPL076W_COPII_GPI_ERGL1C_sec_Sec12p_Sar1p_Sec23p_Sec24p_Emp24p_Erp1p_Erp2p_Erv25p_Bos1p_Bet1p_complex)
   H2O + GTP + YPL076W_GPI_G6 => H+ + phosphate + GDP + YPL076W_GPI_G6_GPI_G1_COP  (endoplasmic reticulum)

2623. YOR149C GPI G6 M9 sec Cue1p Ubc6p Ubc7p Hrd1p Hrd3p Der1p complex (YOR149C_ERADM_sec_Cue1p_Ubc6p_Ubc7p_Hrd1p_Hrd3p_Der1p_complex)
   YOR149C_GPI_G6_M9_misf_G4 => YOR149C_GPI_G6_M9_misf_G5  (endoplasmic reticulum)

2624. YOR149C GPI G6 M9 ERADM2 sec Cue1p Ubc6p Ubc7p Doa10p complex (YOR149C_ERADM2_sec_Cue1p_Ubc6p_Ubc7p_Doa10p_complex)
   YOR149C_GPI_G6_M9_misf_G4 => YOR149C_GPI_G6_M9_misf_G5  (endoplasmic reticulum)

2625. YOR149C GPI G6 M9 cycle accumulation (YOR149C_cycle_accumulation)
   YOR149C_GPI_G6_M9_misf => YOR149C_GPI_G6_M9_misf2  (endoplasmic reticulum)

2626. YOR149C GPI G6 M9 cycle accumulation sec acc kar2p complex (YOR149C_cycle_accumulation_sec_acc_Kar2p_complex)
   130 H2O + 130 ATP + YOR149C_GPI_G6_M9_misf2 => 130 H+ + 130 phosphate + 130 ADP + YOR149C_GPI_G6_M9_misfolding_acc  (endoplasmic reticulum)

2627. YOL011W_GPI_G6_M9_Survaliancecplx formation of misfoled protein_Yos9p_Hrd3p_Hrd1p_Usa1p_Der1p (YOL011W_ERADL_sec_Cue1p_Ubc6p_Ubc7p_Yos9p_Hrd1p_Hrd3p_Der1p_Usa1p_complex)
   YOL011W_GPI_G6_M9_misf_G4 => YOL011W_GPI_G6_M9_misf_G5  (endoplasmic reticulum)

2628. YOL011W GPI G6 M9 cycle accumulation (YOL011W_cycle_accumulation)
   YOL011W_GPI_G6_M9_misf => YOL011W_GPI_G6_M9_misf2  (endoplasmic reticulum)

2629. YOL011W GPI G6 M9 cycle accumulation sec acc kar2p complex (YOL011W_cycle_accumulation_sec_acc_Kar2p_complex)
   170 H2O + 170 ATP + YOL011W_GPI_G6_M9_misf2 => 170 H+ + 170 phosphate + 170 ADP + YOL011W_GPI_G6_M9_misfolding_acc  (endoplasmic reticulum)

2630. YNL038W_GPI_G6_Survaliancecplx formation of misfoled protein (YNL038W_ERADC_sec_Cue1p_Ubc6p_Ubc7p_Doa10p_complex)
   YNL038W_GPI_G6_misf_G4 => YNL038W_GPI_G6_misf_G5  (endoplasmic reticulum)

2631. YNL038W GPI G6 cycle accumulation (YNL038W_cycle_accumulation)
   YNL038W_GPI_G6_misf => YNL038W_GPI_G6_misf2  (endoplasmic reticulum)

2632. YNL038W GPI G6 cycle accumulation sec acc kar2p complex (YNL038W_cycle_accumulation_sec_acc_Kar2p_complex)
   60 H2O + 60 ATP + YNL038W_GPI_G6_misf2 => 60 H+ + 60 phosphate + 60 ADP + YNL038W_GPI_G6_misfolding_acc  (endoplasmic reticulum)

2633. YNL038W_GPI_G6_COPII_GPI_ERGL1C_sec_Sec12p_Sar1p_Sec23p_Sec24p_Emp24p_Erp1p_Erp2p_Erv25p_Bos1p_Bet1p_complex Pre budding complex forming for GPI-anchored proteins (YNL038W_COPII_GPI_ERGL1C_sec_Sec12p_Sar1p_Sec23p_Sec24p_Emp24p_Erp1p_Erp2p_Erv25p_Bos1p_Bet1p_complex)
   H2O + GTP + YNL038W_GPI_G6 => H+ + phosphate + GDP + YNL038W_GPI_G6_GPI_G1_COP  (endoplasmic reticulum)

2634. YMR008C_GPI_G6_M9_Survaliancecplx formation of misfoled protein_Yos9p_Hrd3p_Hrd1p_Usa1p_Der1p (YMR008C_ERADL_sec_Cue1p_Ubc6p_Ubc7p_Yos9p_Hrd1p_Hrd3p_Der1p_Usa1p_complex)
   YMR008C_GPI_G6_M9_misf_G4 => YMR008C_GPI_G6_M9_misf_G5  (endoplasmic reticulum)

2635. YMR008C GPI G6 M9 cycle accumulation (YMR008C_cycle_accumulation)
   YMR008C_GPI_G6_M9_misf => YMR008C_GPI_G6_M9_misf2  (endoplasmic reticulum)

2636. YMR008C GPI G6 M9 cycle accumulation sec acc kar2p complex (YMR008C_cycle_accumulation_sec_acc_Kar2p_complex)
   170 H2O + 170 ATP + YMR008C_GPI_G6_M9_misf2 => 170 H+ + 170 phosphate + 170 ADP + YMR008C_GPI_G6_M9_misfolding_acc  (endoplasmic reticulum)

2637. YMR006C_GPI_G6_M9_Survaliancecplx formation of misfoled protein_Yos9p_Hrd3p_Hrd1p_Usa1p_Der1p (YMR006C_ERADL_sec_Cue1p_Ubc6p_Ubc7p_Yos9p_Hrd1p_Hrd3p_Der1p_Usa1p_complex)
   YMR006C_GPI_G6_M9_misf_G4 => YMR006C_GPI_G6_M9_misf_G5  (endoplasmic reticulum)

2638. YMR006C GPI G6 M9 cycle accumulation (YMR006C_cycle_accumulation)
   YMR006C_GPI_G6_M9_misf => YMR006C_GPI_G6_M9_misf2  (endoplasmic reticulum)

2639. YMR006C GPI G6 M9 cycle accumulation sec acc kar2p complex (YMR006C_cycle_accumulation_sec_acc_Kar2p_complex)
   180 H2O + 180 ATP + YMR006C_GPI_G6_M9_misf2 => 180 H+ + 180 phosphate + 180 ADP + YMR006C_GPI_G6_M9_misfolding_acc  (endoplasmic reticulum)

2640. YLL031C GPI G6 M9 sec Cue1p Ubc6p Ubc7p Hrd1p Hrd3p Der1p complex (YLL031C_ERADM_sec_Cue1p_Ubc6p_Ubc7p_Hrd1p_Hrd3p_Der1p_complex)
   YLL031C_GPI_G6_M9_misf_G4 => YLL031C_GPI_G6_M9_misf_G5  (endoplasmic reticulum)

2641. YLL031C GPI G6 M9 ERADM2 sec Cue1p Ubc6p Ubc7p Doa10p complex (YLL031C_ERADM2_sec_Cue1p_Ubc6p_Ubc7p_Doa10p_complex)
   YLL031C_GPI_G6_M9_misf_G4 => YLL031C_GPI_G6_M9_misf_G5  (endoplasmic reticulum)

2642. YLL031C GPI G6 M9 cycle accumulation (YLL031C_cycle_accumulation)
   YLL031C_GPI_G6_M9_misf => YLL031C_GPI_G6_M9_misf2  (endoplasmic reticulum)

2643. YLL031C GPI G6 M9 cycle accumulation sec acc kar2p complex (YLL031C_cycle_accumulation_sec_acc_Kar2p_complex)
   250 H2O + 250 ATP + YLL031C_GPI_G6_M9_misf2 => 250 H+ + 250 phosphate + 250 ADP + YLL031C_GPI_G6_M9_misfolding_acc  (endoplasmic reticulum)

2644. YKL165C GPI G6 M9 sec Cue1p Ubc6p Ubc7p Hrd1p Hrd3p Der1p complex (YKL165C_ERADM_sec_Cue1p_Ubc6p_Ubc7p_Hrd1p_Hrd3p_Der1p_complex)
   YKL165C_GPI_G6_M9_misf_G4 => YKL165C_GPI_G6_M9_misf_G5  (endoplasmic reticulum)

2645. YKL165C GPI G6 M9 ERADM2 sec Cue1p Ubc6p Ubc7p Doa10p complex (YKL165C_ERADM2_sec_Cue1p_Ubc6p_Ubc7p_Doa10p_complex)
   YKL165C_GPI_G6_M9_misf_G4 => YKL165C_GPI_G6_M9_misf_G5  (endoplasmic reticulum)

2646. YKL165C GPI G6 M9 cycle accumulation (YKL165C_cycle_accumulation)
   YKL165C_GPI_G6_M9_misf => YKL165C_GPI_G6_M9_misf2  (endoplasmic reticulum)

2647. YKL165C GPI G6 M9 cycle accumulation sec acc kar2p complex (YKL165C_cycle_accumulation_sec_acc_Kar2p_complex)
   230 H2O + 230 ATP + YKL165C_GPI_G6_M9_misf2 => 230 H+ + 230 phosphate + 230 ADP + YKL165C_GPI_G6_M9_misfolding_acc  (endoplasmic reticulum)

2648. YJR013W GPI G6 sec Cue1p Ubc6p Ubc7p Hrd1p Hrd3p Der1p complex (YJR013W_ERADM_sec_Cue1p_Ubc6p_Ubc7p_Hrd1p_Hrd3p_Der1p_complex)
   YJR013W_GPI_G6_misf_G4 => YJR013W_GPI_G6_misf_G5  (endoplasmic reticulum)

2649. YJR013W GPI G6 ERADM2 sec Cue1p Ubc6p Ubc7p Doa10p complex (YJR013W_ERADM2_sec_Cue1p_Ubc6p_Ubc7p_Doa10p_complex)
   YJR013W_GPI_G6_misf_G4 => YJR013W_GPI_G6_misf_G5  (endoplasmic reticulum)

2650. YJR013W GPI G6 cycle accumulation (YJR013W_cycle_accumulation)
   YJR013W_GPI_G6_misf => YJR013W_GPI_G6_misf2  (endoplasmic reticulum)

2651. YJR013W GPI G6 cycle accumulation sec acc kar2p complex (YJR013W_cycle_accumulation_sec_acc_Kar2p_complex)
   100 H2O + 100 ATP + YJR013W_GPI_G6_misf2 => 100 H+ + 100 phosphate + 100 ADP + YJR013W_GPI_G6_misfolding_acc  (endoplasmic reticulum)

2652. YJR013W_GPI_G6_COPII_GPI_ERGL1C_sec_Sec12p_Sar1p_Sec23p_Sec24p_Emp24p_Erp1p_Erp2p_Erv25p_Bos1p_Bet1p_complex Pre budding complex forming for GPI-anchored proteins (YJR013W_COPII_GPI_ERGL1C_sec_Sec12p_Sar1p_Sec23p_Sec24p_Emp24p_Erp1p_Erp2p_Erv25p_Bos1p_Bet1p_complex)
   H2O + GTP + YJR013W_GPI_G6 => H+ + phosphate + GDP + YJR013W_GPI_G6_GPI_G1_COP  (endoplasmic reticulum)

2653. YJL091C GPI G6 sec Cue1p Ubc6p Ubc7p Hrd1p Hrd3p Der1p complex (YJL091C_ERADM_sec_Cue1p_Ubc6p_Ubc7p_Hrd1p_Hrd3p_Der1p_complex)
   YJL091C_GPI_G6_misf_G4 => YJL091C_GPI_G6_misf_G5  (endoplasmic reticulum)

2654. YJL091C GPI G6 ERADM2 sec Cue1p Ubc6p Ubc7p Doa10p complex (YJL091C_ERADM2_sec_Cue1p_Ubc6p_Ubc7p_Doa10p_complex)
   YJL091C_GPI_G6_misf_G4 => YJL091C_GPI_G6_misf_G5  (endoplasmic reticulum)

2655. YJL091C GPI G6 cycle accumulation (YJL091C_cycle_accumulation)
   YJL091C_GPI_G6_misf => YJL091C_GPI_G6_misf2  (endoplasmic reticulum)

2656. YJL091C GPI G6 cycle accumulation sec acc kar2p complex (YJL091C_cycle_accumulation_sec_acc_Kar2p_complex)
   120 H2O + 120 ATP + YJL091C_GPI_G6_misf2 => 120 H+ + 120 phosphate + 120 ADP + YJL091C_GPI_G6_misfolding_acc  (endoplasmic reticulum)

2657. YJL091C_GPI_G6_COPII_GPI_ERGL1C_sec_Sec12p_Sar1p_Sec23p_Sec24p_Emp24p_Erp1p_Erp2p_Erv25p_Bos1p_Bet1p_complex Pre budding complex forming for GPI-anchored proteins (YJL091C_COPII_GPI_ERGL1C_sec_Sec12p_Sar1p_Sec23p_Sec24p_Emp24p_Erp1p_Erp2p_Erv25p_Bos1p_Bet1p_complex)
   H2O + GTP + YJL091C_GPI_G6 => H+ + phosphate + GDP + YJL091C_GPI_G6_GPI_G1_COP  (endoplasmic reticulum)

2658. YJL062W GPI G6 M9 sec Cue1p Ubc6p Ubc7p Hrd1p Hrd3p Der1p complex (YJL062W_ERADM_sec_Cue1p_Ubc6p_Ubc7p_Hrd1p_Hrd3p_Der1p_complex)
   YJL062W_GPI_G6_M9_misf_G4 => YJL062W_GPI_G6_M9_misf_G5  (endoplasmic reticulum)

2659. YJL062W GPI G6 M9 ERADM2 sec Cue1p Ubc6p Ubc7p Doa10p complex (YJL062W_ERADM2_sec_Cue1p_Ubc6p_Ubc7p_Doa10p_complex)
   YJL062W_GPI_G6_M9_misf_G4 => YJL062W_GPI_G6_M9_misf_G5  (endoplasmic reticulum)

2660. YJL062W GPI G6 M9 cycle accumulation (YJL062W_cycle_accumulation)
   YJL062W_GPI_G6_M9_misf => YJL062W_GPI_G6_M9_misf2  (endoplasmic reticulum)

2661. YJL062W GPI G6 M9 cycle accumulation sec acc kar2p complex (YJL062W_cycle_accumulation_sec_acc_Kar2p_complex)
   210 H2O + 210 ATP + YJL062W_GPI_G6_M9_misf2 => 210 H+ + 210 phosphate + 210 ADP + YJL062W_GPI_G6_M9_misfolding_acc  (endoplasmic reticulum)

2662. YGR216C_GPI_G6_Survaliancecplx formation of misfoled protein (YGR216C_ERADC_sec_Cue1p_Ubc6p_Ubc7p_Doa10p_complex)
   YGR216C_GPI_G6_misf_G4 => YGR216C_GPI_G6_misf_G5  (endoplasmic reticulum)

2663. YGR216C GPI G6 cycle accumulation (YGR216C_cycle_accumulation)
   YGR216C_GPI_G6_misf => YGR216C_GPI_G6_misf2  (endoplasmic reticulum)

2664. YGR216C GPI G6 cycle accumulation sec acc kar2p complex (YGR216C_cycle_accumulation_sec_acc_Kar2p_complex)
   150 H2O + 150 ATP + YGR216C_GPI_G6_misf2 => 150 H+ + 150 phosphate + 150 ADP + YGR216C_GPI_G6_misfolding_acc  (endoplasmic reticulum)

2665. YGR216C_GPI_G6_COPII_GPI_ERGL1C_sec_Sec12p_Sar1p_Sec23p_Sec24p_Emp24p_Erp1p_Erp2p_Erv25p_Bos1p_Bet1p_complex Pre budding complex forming for GPI-anchored proteins (YGR216C_COPII_GPI_ERGL1C_sec_Sec12p_Sar1p_Sec23p_Sec24p_Emp24p_Erp1p_Erp2p_Erv25p_Bos1p_Bet1p_complex)
   H2O + GTP + YGR216C_GPI_G6 => H+ + phosphate + GDP + YGR216C_GPI_G6_GPI_G1_COP  (endoplasmic reticulum)

2666. YGL142C GPI G6 sec Cue1p Ubc6p Ubc7p Hrd1p Hrd3p Der1p complex (YGL142C_ERADM_sec_Cue1p_Ubc6p_Ubc7p_Hrd1p_Hrd3p_Der1p_complex)
   YGL142C_GPI_G6_misf_G4 => YGL142C_GPI_G6_misf_G5  (endoplasmic reticulum)

2667. YGL142C GPI G6 ERADM2 sec Cue1p Ubc6p Ubc7p Doa10p complex (YGL142C_ERADM2_sec_Cue1p_Ubc6p_Ubc7p_Doa10p_complex)
   YGL142C_GPI_G6_misf_G4 => YGL142C_GPI_G6_misf_G5  (endoplasmic reticulum)

2668. YGL142C GPI G6 cycle accumulation (YGL142C_cycle_accumulation)
   YGL142C_GPI_G6_misf => YGL142C_GPI_G6_misf2  (endoplasmic reticulum)

2669. YGL142C GPI G6 cycle accumulation sec acc kar2p complex (YGL142C_cycle_accumulation_sec_acc_Kar2p_complex)
   150 H2O + 150 ATP + YGL142C_GPI_G6_misf2 => 150 H+ + 150 phosphate + 150 ADP + YGL142C_GPI_G6_misfolding_acc  (endoplasmic reticulum)

2670. YGL142C_GPI_G6_COPII_GPI_ERGL1C_sec_Sec12p_Sar1p_Sec23p_Sec24p_Emp24p_Erp1p_Erp2p_Erv25p_Bos1p_Bet1p_complex Pre budding complex forming for GPI-anchored proteins (YGL142C_COPII_GPI_ERGL1C_sec_Sec12p_Sar1p_Sec23p_Sec24p_Emp24p_Erp1p_Erp2p_Erv25p_Bos1p_Bet1p_complex)
   H2O + GTP + YGL142C_GPI_G6 => H+ + phosphate + GDP + YGL142C_GPI_G6_GPI_G1_COP  (endoplasmic reticulum)

2671. YDR437W GPI G6 sec Cue1p Ubc6p Ubc7p Hrd1p Hrd3p Der1p complex (YDR437W_ERADM_sec_Cue1p_Ubc6p_Ubc7p_Hrd1p_Hrd3p_Der1p_complex)
   YDR437W_GPI_G6_misf_G4 => YDR437W_GPI_G6_misf_G5  (endoplasmic reticulum)

2672. YDR437W GPI G6 ERADM2 sec Cue1p Ubc6p Ubc7p Doa10p complex (YDR437W_ERADM2_sec_Cue1p_Ubc6p_Ubc7p_Doa10p_complex)
   YDR437W_GPI_G6_misf_G4 => YDR437W_GPI_G6_misf_G5  (endoplasmic reticulum)

2673. YDR437W GPI G6 cycle accumulation (YDR437W_cycle_accumulation)
   YDR437W_GPI_G6_misf => YDR437W_GPI_G6_misf2  (endoplasmic reticulum)

2674. YDR437W GPI G6 cycle accumulation sec acc kar2p complex (YDR437W_cycle_accumulation_sec_acc_Kar2p_complex)
   40 H2O + 40 ATP + YDR437W_GPI_G6_misf2 => 40 H+ + 40 phosphate + 40 ADP + YDR437W_GPI_G6_misfolding_acc  (endoplasmic reticulum)

2675. YDR437W_GPI_G6_COPII_GPI_ERGL1C_sec_Sec12p_Sar1p_Sec23p_Sec24p_Emp24p_Erp1p_Erp2p_Erv25p_Bos1p_Bet1p_complex Pre budding complex forming for GPI-anchored proteins (YDR437W_COPII_GPI_ERGL1C_sec_Sec12p_Sar1p_Sec23p_Sec24p_Emp24p_Erp1p_Erp2p_Erv25p_Bos1p_Bet1p_complex)
   H2O + GTP + YDR437W_GPI_G6 => H+ + phosphate + GDP + YDR437W_GPI_G6_GPI_G1_COP  (endoplasmic reticulum)

2676. dummyER_DSB_GPI_G6_OG_M1_M9_Survaliancecplx formation of misfoled protein_Yos9p_Hrd3p_Hrd1p_Usa1p_Der1p (dummyER_ERADL_sec_Cue1p_Ubc6p_Ubc7p_Yos9p_Hrd1p_Hrd3p_Der1p_Usa1p_complex)
   dummyER_DSB_GPI_G6_OG_M1_M9_misf_G4 => dummyER_DSB_GPI_G6_OG_M1_M9_misf_G5  (endoplasmic reticulum)

2677. dummyER DSB GPI G6 OG M1 M9 cycle accumulation sec pdi1p ero1p complex (dummyER_cycle_accumulation_sec_pdi1p_ero1p_complex)
   0.702217 oxygen + 1.40443 glutathione + dummyER_DSB_GPI_G6_OG_M1_M9_misf => 0.702217 glutathione disulfide + 0.702217 hydrogen peroxide + dummyER_DSB_GPI_G6_OG_M1_M9_misf2  (endoplasmic reticulum)

2678. dummyER DSB GPI G6 OG M1 M9 cycle accumulation sec acc kar2p complex (dummyER_cycle_accumulation_sec_acc_Kar2p_complex)
   dummyER_DSB_GPI_G6_OG_M1_M9_misf2 => dummyER_DSB_GPI_G6_OG_M1_M9_misfolding_acc  (endoplasmic reticulum)

2679. GPI-anchor assembly, step 2 (r_0518_rvs)
   H+ + 6-(alpha-D-glucosaminyl)-1-phosphatidyl-1D-myo-inositol + acetate => H2O + 6-(N-acetyl-alpha-D-glucosaminyl)-1-phosphatidyl-1D-myo-inositol  (endoplasmic reticulum)
   Genes: GPI12

2680. GPI-anchor assembly, step 2 (r_0518_fwd)
   H2O + 6-(N-acetyl-alpha-D-glucosaminyl)-1-phosphatidyl-1D-myo-inositol => H+ + 6-(alpha-D-glucosaminyl)-1-phosphatidyl-1D-myo-inositol + acetate  (endoplasmic reticulum)
   Genes: GPI12

2681. serine palmitotransferase (r_0993_1)
   palmitoyl-CoA + L-serine => 3-ketosphinganine + CoA + CO2  (endoplasmic reticulum)
   Genes: TSC3 and LCB2 and LCB1

2682. 3-dehydrosphinganine reductase (r_0041)
   3-ketosphinganine + 2 H+ + NADPH => NADP(+) + sphinganine  (endoplasmic reticulum)
   Genes: TSC10

2683. ceramide-1 synthase (26C) (r_0264_2)
   sphinganine + hexacosanoyl-CoA => H+ + CoA + ceramide-1 (C26)  (endoplasmic reticulum)
   Genes: LAC1 and LIP1

2684. ceramide-1 hydroxylase (26C) (r_0262)
   H+ + NADPH + oxygen + ceramide-1 (C26) => NADP(+) + H2O + ceramide-2' (C26)  (endoplasmic reticulum)
   Genes: SCS7

2685. dihydroceramidase (r_0341_rvs)
   ceramide-1 (C26) => sphinganine + cerotic acid  (endoplasmic reticulum)
   Genes: YDC1

2686. dihydroceramidase (r_0341_fwd)
   sphinganine + cerotic acid => ceramide-1 (C26)  (endoplasmic reticulum)
   Genes: YDC1

2687. phytoceramidase (r_0920)
   phytosphingosine + cerotic acid => ceramide-2 (C26)  (endoplasmic reticulum)
   Genes: DIT2

2688. dihydroceramidase (r_0343)
   ceramide-2 (C26) => phytosphingosine + cerotic acid  (endoplasmic reticulum)
   Genes: YDC1

2689. ceramide-2 synthase (24C) (r_0265_1)
   tetracosanoyl-CoA + phytosphingosine => H+ + CoA + ceramide-2 (C24)  (endoplasmic reticulum)
   Genes: LAG1 and LIP1

2690. ceramide-2 synthase (24C) (r_0265_2)
   tetracosanoyl-CoA + phytosphingosine => H+ + CoA + ceramide-2 (C24)  (endoplasmic reticulum)
   Genes: LAC1 and LIP1

2691. ceramide-2 synthase (26C) (r_0266_1)
   hexacosanoyl-CoA + phytosphingosine => H+ + CoA + ceramide-2 (C26)  (endoplasmic reticulum)
   Genes: LAG1 and LIP1

2692. ceramide-2 synthase (26C) (r_0266_2)
   hexacosanoyl-CoA + phytosphingosine => H+ + CoA + ceramide-2 (C26)  (endoplasmic reticulum)
   Genes: LAC1 and LIP1

2693. sphingolipid long chain base kinase (phytosphingosine) (r_1006_1)
   phytosphingosine + ATP => H+ + phytosphingosine 1-phosphate + ADP  (endoplasmic reticulum)
   Genes: LCB5

2694. Phytosphingosine phosphate lyase (r_0921)
   phytosphingosine 1-phosphate => 2-hydroxyhexadecanal + O-phosphoethanolamine  (endoplasmic reticulum)
   Genes: DPL1

2695. sphingoid base-phosphate phosphatase (phytosphingosine 1-phosphate) (r_1004_1)
   H2O + phytosphingosine 1-phosphate => phytosphingosine + phosphate  (endoplasmic reticulum)
   Genes: LCB3

2696. sphingolipid long chain base kinase (phytosphingosine) (r_1006_2)
   phytosphingosine + ATP => H+ + phytosphingosine 1-phosphate + ADP  (endoplasmic reticulum)
   Genes: LCB4

2697. sphingoid base-phosphate phosphatase (phytosphingosine 1-phosphate) (r_1004_2)
   H2O + phytosphingosine 1-phosphate => phytosphingosine + phosphate  (endoplasmic reticulum)
   Genes: YSR3

2698. phytosphingosine synthesis (r_0922)
   H+ + NADPH + sphinganine + oxygen => NADP(+) + H2O + phytosphingosine  (endoplasmic reticulum)
   Genes: SUR2

2699. sphingolipid long chain base kinase (sphinganine) (r_1007_1)
   sphinganine + ATP => H+ + sphinganine 1-phosphate + ADP  (endoplasmic reticulum)
   Genes: LCB5

2700. sphinganine phosphate lyase (r_1003)
   sphinganine 1-phosphate => O-phosphoethanolamine + hexadecanal  (endoplasmic reticulum)
   Genes: DPL1

2701. sphingoid base-phosphate phosphatase (sphinganine 1-phosphatase) (r_1005_1)
   H2O + sphinganine 1-phosphate => sphinganine + phosphate  (endoplasmic reticulum)
   Genes: LCB3

2702. sphingolipid long chain base kinase (sphinganine) (r_1007_2)
   sphinganine + ATP => H+ + sphinganine 1-phosphate + ADP  (endoplasmic reticulum)
   Genes: LCB4

2703. sphingoid base-phosphate phosphatase (sphinganine 1-phosphatase) (r_1005_2)
   H2O + sphinganine 1-phosphate => sphinganine + phosphate  (endoplasmic reticulum)
   Genes: YSR3

2704. serine palmitotransferase (r_0993_2)
   palmitoyl-CoA + L-serine => 3-ketosphinganine + CoA + CO2  (endoplasmic reticulum)
   Genes: LCB2 and LCB1

2705. Mannosyl-oligosaccharide glucosidase (EC 3.2.1.106) (Processing A-glucosidase I) (Glucosidase I) (r_4241_fwd)
   H2O + G00009 => G00171 + D-glucose  (endoplasmic reticulum)
   Genes: CWH41

2706. Glucosidase 2 subunit alpha (EC 3.2.1.84) (Alpha-glucosidase II subunit alpha) (Glucosidase II subunit alpha) (Reversal of TOR2 lethality protein 2) (r_4166_fwd)
   H2O + G00010 => D-glucose + G00011  (endoplasmic reticulum)
   Genes: ROT2

2707. YBR004C GPI G6 M9 ERAD misfold sec Kar2p complex (YBR004C_misfold_ERAD_sec_Kar2p_complex)
   11 H2O + 11 ATP + YBR004C_GPI_G6_M9 => 11 H+ + 11 phosphate + 11 ADP + YBR004C_GPI_G6_M9_misf  (endoplasmic reticulum)

2708. YBR004C GPI G6 M9 ERAD2B (YBR004C_ERAD2B)
   YBR004C_GPI_G6_M9_misf => YBR004C_GPI_G6_M9_misf_G1  (endoplasmic reticulum)

2709. YBR004C_GPI_G6_M9_ER demanosylation_s_ERAD3A_sec_Mns1p_complex (YBR004C_ERAD3A_sec_Mns1p_complex)
   2 H2O + YBR004C_GPI_G6_M9_misf_G1 => 2 D-mannose + YBR004C_GPI_G6_M9_misf_G2  (endoplasmic reticulum)

2710. YBR004C_GPI_G6_M9_ERNG_FL_NG_Htm1p_Pdi1P complex ER demanosylation (YBR004C_ERAD4A_sec_Mnl1p_Pdi1p_complex)
   2 H2O + YBR004C_GPI_G6_M9_misf_G2 => 2 D-mannose + YBR004C_GPI_G6_M9_misf_G3  (endoplasmic reticulum)

2711. YBR004C GPI G6 M9 GPImisfoldII (YBR004C_ERAD5A)
   H2O + YBR004C_GPI_G6_M9_misf_G3 => 6-O-2-O-alpha-D-mannosyl-(1-2)-{alpha-D-mannosyl-2-O-((2-aminoethyl)phosphoryl)-(1-2)-alpha-D-mannosyl-(1-6)-2-O-((2-aminoethyl)phosphoryl)-alpha-D-mannosyl-(1-4)-alpha-D-glucosaminyl}-O-inositol-P-ceramide C (C26) + YBR004C_GPI_G6_M9_misf_G4  (endoplasmic reticulum)

2712. YBR004C GPI G6 M9 sec Cue1p Ubc6p Ubc7p Hrd1p Hrd3p Der1p complex (YBR004C_ERADM_sec_Cue1p_Ubc6p_Ubc7p_Hrd1p_Hrd3p_Der1p_complex)
   YBR004C_GPI_G6_M9_misf_G4 => YBR004C_GPI_G6_M9_misf_G5  (endoplasmic reticulum)

2713. YBR004C GPI G6 M9 ERADM2 sec Cue1p Ubc6p Ubc7p Doa10p complex (YBR004C_ERADM2_sec_Cue1p_Ubc6p_Ubc7p_Doa10p_complex)
   YBR004C_GPI_G6_M9_misf_G4 => YBR004C_GPI_G6_M9_misf_G5  (endoplasmic reticulum)

2714. YBR004C GPI G6 M9 cycle accumulation (YBR004C_cycle_accumulation)
   YBR004C_GPI_G6_M9_misf => YBR004C_GPI_G6_M9_misf2  (endoplasmic reticulum)

2715. YBR004C GPI G6 M9 cycle accumulation sec acc kar2p complex (YBR004C_cycle_accumulation_sec_acc_Kar2p_complex)
   110 H2O + 110 ATP + YBR004C_GPI_G6_M9_misf2 => 110 H+ + 110 phosphate + 110 ADP + YBR004C_GPI_G6_M9_misfolding_acc  (endoplasmic reticulum)

2716. YDR437W_GPI_the lipid moiety is further changed to ceramide consisting of PHS with a hydroxy-C26 fatty acid_Cwh43p_Gpi7p_Mcd4p_complex (YDR437W_GPIRV_sec_Cwh43p_Gpi7p_Mcd4p_complex)
   ceramide-3 (C26) + YDR437W_GPI_G4 => diglyceride (1-26:0, 2-16:0) + YDR437W_GPI_G5  (endoplasmic reticulum)

2717. YDR437W_GPI_removes a PEtN on the second mannose_Ted1p (YDR437W_GPIRVI_sec_Ted1p_complex)
   H2O + YDR437W_GPI_G5 => O-phosphoethanolamine + YDR437W_GPI_G6  (endoplasmic reticulum)

2718. YGL142C_GPI_the lipid moiety is further changed to ceramide consisting of PHS with a hydroxy-C26 fatty acid_Cwh43p_Gpi7p_Mcd4p_complex (YGL142C_GPIRV_sec_Cwh43p_Gpi7p_Mcd4p_complex)
   ceramide-3 (C26) + YGL142C_GPI_G4 => diglyceride (1-26:0, 2-16:0) + YGL142C_GPI_G5  (endoplasmic reticulum)

2719. YGL142C_GPI_removes a PEtN on the second mannose_Ted1p (YGL142C_GPIRVI_sec_Ted1p_complex)
   H2O + YGL142C_GPI_G5 => O-phosphoethanolamine + YGL142C_GPI_G6  (endoplasmic reticulum)

2720. YGR216C_GPI_the lipid moiety is further changed to ceramide consisting of PHS with a hydroxy-C26 fatty acid_Cwh43p_Gpi7p_Mcd4p_complex (YGR216C_GPIRV_sec_Cwh43p_Gpi7p_Mcd4p_complex)
   ceramide-3 (C26) + YGR216C_GPI_G4 => diglyceride (1-26:0, 2-16:0) + YGR216C_GPI_G5  (endoplasmic reticulum)

2721. YGR216C_GPI_removes a PEtN on the second mannose_Ted1p (YGR216C_GPIRVI_sec_Ted1p_complex)
   H2O + YGR216C_GPI_G5 => O-phosphoethanolamine + YGR216C_GPI_G6  (endoplasmic reticulum)

2722. YJL062W_GPI_the lipid moiety is further changed to ceramide consisting of PHS with a hydroxy-C26 fatty acid_Cwh43p_Gpi7p_Mcd4p_complex (YJL062W_GPIRV_sec_Cwh43p_Gpi7p_Mcd4p_complex)
   ceramide-3 (C26) + YJL062W_GPI_G4 => diglyceride (1-26:0, 2-16:0) + YJL062W_GPI_G5  (endoplasmic reticulum)

2723. YJL062W_GPI_removes a PEtN on the second mannose_Ted1p (YJL062W_GPIRVI_sec_Ted1p_complex)
   H2O + YJL062W_GPI_G5 => O-phosphoethanolamine + YJL062W_GPI_G6  (endoplasmic reticulum)

2724. YJL091C_GPI_the lipid moiety is further changed to ceramide consisting of PHS with a hydroxy-C26 fatty acid_Cwh43p_Gpi7p_Mcd4p_complex (YJL091C_GPIRV_sec_Cwh43p_Gpi7p_Mcd4p_complex)
   ceramide-3 (C26) + YJL091C_GPI_G4 => diglyceride (1-26:0, 2-16:0) + YJL091C_GPI_G5  (endoplasmic reticulum)

2725. YJL091C_GPI_removes a PEtN on the second mannose_Ted1p (YJL091C_GPIRVI_sec_Ted1p_complex)
   H2O + YJL091C_GPI_G5 => O-phosphoethanolamine + YJL091C_GPI_G6  (endoplasmic reticulum)

2726. YJR013W_GPI_the lipid moiety is further changed to ceramide consisting of PHS with a hydroxy-C26 fatty acid_Cwh43p_Gpi7p_Mcd4p_complex (YJR013W_GPIRV_sec_Cwh43p_Gpi7p_Mcd4p_complex)
   ceramide-3 (C26) + YJR013W_GPI_G4 => diglyceride (1-26:0, 2-16:0) + YJR013W_GPI_G5  (endoplasmic reticulum)

2727. YJR013W_GPI_removes a PEtN on the second mannose_Ted1p (YJR013W_GPIRVI_sec_Ted1p_complex)
   H2O + YJR013W_GPI_G5 => O-phosphoethanolamine + YJR013W_GPI_G6  (endoplasmic reticulum)